Cell Envelope Biosynthesis in an organism or community that the file does not name
Subsystem of NP_bin_56_pep (JianfengLiu1/Biohydrogen_GEMs_iMeta), a genome-scale metabolic model of an organism or community that the file does not name. It holds 23 reactions and 15 genes.
The model file names no subsystems; reactions are grouped by the subsystem or pathway that their identifiers have in BiGG, VMH, KEGG or MetaCyc, so a group may be only a fragment of its pathway.

- Acyl carrier protein + ATP + Hexadecenoate (n-C16:1) → AMP + Cis-hexadec-9-enoyl-[acyl-carrier protein] (n-C16:1) + Diphosphate in the cytosol. Acyl-[acyl-carrier-protein] synthetase  (n-C16:1), no gene assigned. MetaNetX MNXR95143.
- 2 D-Alanine + ATP ⇌ ADP + D-Alanyl-D-alanine + H+ + Phosphate in the cytosol. D-alanine-D-alanine ligase (reversible) (EC 6.3.2.4), encoded by NP_bin_56_GM000311. Rhea 11224, 11225; KEGG R01150; MetaNetX MNXR95678.
- D-Alanyl-D-alanine + ATP + UDP-N-acetylmuramoyl-L-alanyl-D-gamma-glutamyl-meso-2,6-diaminopimelate → ADP + H+ + Phosphate + UDP-N-acetylmuramoyl-L-alanyl-D-glutamyl-meso-2,6-diaminopimeloyl-D-alanyl-D-alanine in the cytosol. UDP-N-acetylmuramoyl-L-alanyl-D-glutamyl-meso-2,6-diaminopimeloyl-D-alanyl-D-alanine synthetase (EC 6.3.2.10), encoded by NP_bin_56_GM000226. MetaNetX MNXR105094.
- Undecaprenyl phosphate + UDP-N-acetylmuramoyl-L-alanyl-D-glutamyl-meso-2,6-diaminopimeloyl-D-alanyl-D-alanine → Undecaprenyl-diphospho-N-acetylmuramoyl-L-alanyl-D-glutamyl-meso-2,6-diaminopimeloyl-D-alanyl-D-alanine + UMP in the cytosol. Phospho-N-acetylmuramoyl-pentapeptide-transferase (meso-2,6-diaminopimelate) (EC 2.7.8.13), no gene assigned. MetaNetX MNXR102373.
- UDP-N-acetyl-D-glucosamine + Undecaprenyl-diphospho-N-acetylmuramoyl-L-alanyl-D-glutamyl-meso-2,6-diaminopimeloyl-D-alanyl-D-alanine → H+ + Undecaprenyl-diphospho-N-acetylmuramoyl-(N-acetylglucosamine)-L-ala-D-glu-meso-2,6-diaminopimeloyl-D-ala-D-ala + UDP in the cytosol. UDP-N-acetylglucosamine-N-acetylmuramyl-(pentapeptide)pyrophosphoryl-undecaprenol N-acetylglucosamine transferase (EC 2.4.1.227), encoded by NP_bin_56_GM000381. Rhea 31227, 31228; KEGG R05032, R06174; MetaNetX MNXR139325.
- H2O + Palmitoyl-CoA (n-C16:0CoA) → CoA + H+ + Hexadecanoate (n-C16:0) in the cytosol. Fatty-acid-CoA thioesterase (hexadecanoate) (EC 3.1.2.2, 3.1.2.22), no gene assigned. Rhea 16645, 16646; KEGG R01274; MetaNetX MNXR99131.
- ATP [cytosol] + CoA [cytosol] + H+ [periplasm] + Hexadecenoate (n-C16:1) [periplasm] → AMP [cytosol] + H+ [cytosol] + Hexadecenoyl-CoA (n-C16:1CoA) [cytosol] + Diphosphate [cytosol]. Fatty-acid-CoA ligase (hexadecenoate transport via vectoral Co-A coupling), no gene assigned. MetaNetX MNXR99158.
- Acetyl-CoA + D-Glucosamine 1-phosphate → N-Acetyl-D-glucosamine 1-phosphate + CoA + H+ in the cytosol. Glucosamine-1-phosphate N-acetyltransferase (EC 2.3.1.157, 2.3.1.4), encoded by NP_bin_56_GM000754 or NP_bin_56_GM001849 or NP_bin_56_GM001881. MetaNetX MNXR99841.
- N-Acetyl-D-glucosamine 1-phosphate + H+ + UTP → Diphosphate + UDP-N-acetyl-D-glucosamine in the cytosol. UDP-N-acetylglucosamine diphosphorylase (EC 2.7.7.23), encoded by NP_bin_56_GM000754 or NP_bin_56_GM001849 or NP_bin_56_GM001881. MetaNetX MNXR105033.
- Phosphoenolpyruvate + UDP-N-acetyl-D-glucosamine → Phosphate + UDP-N-acetyl-3-O-(1-carboxyvinyl)-D-glucosamine in the cytosol. UDP-N-acetylglucosamine 1-carboxyvinyltransferase (EC 2.5.1.7), encoded by NP_bin_56_GM000322. Rhea 18681, 18682; KEGG R00660; MetaNetX MNXR105032.
- H+ + NADPH + UDP-N-acetyl-3-O-(1-carboxyvinyl)-D-glucosamine → NADP+ + UDP-N-acetylmuramate in the cytosol. UDP-N-acetylenolpyruvoylglucosamine reductase (EC 1.3.1.98), no gene assigned. Rhea 12248, 12249; KEGG R03192; MetaNetX MNXR141027.
- L-Alanine + ATP + UDP-N-acetylmuramate → ADP + H+ + Phosphate + UDP-N-acetylmuramoyl-L-alanine in the cytosol. UDP-N-acetylmuramoyl-L-alanine synthetase (EC 6.3.2.8), no gene assigned. Rhea 23372, 23373; KEGG R03193; MetaNetX MNXR141024.
- ATP + D-Glutamate + UDP-N-acetylmuramoyl-L-alanine → ADP + H+ + Phosphate + UDP-N-acetylmuramoyl-L-alanyl-D-glutamate in the cytosol. UDP-N-acetylmuramoyl-L-alanyl-D-glutamate synthetase (EC 6.3.2.9), encoded by NP_bin_56_GM000379. Rhea 16429, 16430; KEGG R02783; MetaNetX MNXR105038.
- Meso-2,6-Diaminoheptanedioate + ATP + UDP-N-acetylmuramoyl-L-alanyl-D-glutamate → ADP + H+ + Phosphate + UDP-N-acetylmuramoyl-L-alanyl-D-gamma-glutamyl-meso-2,6-diaminopimelate in the cytosol. UDP-N-acetylmuramoyl-L-alanyl-D-glutamyl-meso-2,6-diaminopimelate synthetase (EC 6.3.2.13), no gene assigned. MetaNetX MNXR105013.
- D-Glucose 1-phosphate + H+ + UTP → Diphosphate + UDPglucose in the cytosol. UTP-glucose-1-phosphate uridylyltransferase (irreversible) (EC 2.7.7.64, 2.7.7.9), encoded by NP_bin_56_GM001010 or NP_bin_56_GM001722. Rhea 19889, 19890; KEGG R00289; MetaNetX MNXR143121.
- D-Fructose 6-phosphate + L-Glutamine → D-Glucosamine 6-phosphate + L-Glutamate in the cytosol. Glutamine-fructose-6-phosphate transaminase (EC 2.6.1.16), encoded by NP_bin_56_GM000677. MetaNetX MNXR100107.
- D-Glucosamine 1-phosphate ⇌ D-Glucosamine 6-phosphate in the cytosol. Phosphoglucosamine mutase (EC 5.4.2.10), no gene assigned. Rhea 23424, 23425; KEGG R02060; MetaNetX MNXR102526.
- D-Glutamate ⇌ L-Glutamate in the cytosol. Glutamate racemase (EC 5.1.1.3), encoded by NP_bin_56_GM001844. Rhea 12813, 12814; KEGG R00260; MetaNetX MNXR100288.
- H2O + 1D-myo-Inositol 1-phosphate → Myo-Inositol + Phosphate in the cytosol. Myo-inositol 1-phosphatase (EC 3.1.3.25), encoded by NP_bin_56_GM001569. Rhea 27670, 27671; KEGG R01185; MetaNetX MNXR101570.
- H2O + Undecaprenyl diphosphate → H+ + Phosphate + Undecaprenyl phosphate in the cytosol. Undecaprenyl-diphosphatase, encoded by NP_bin_56_GM000378. Rhea 17069, 17070; MetaNetX MNXR105042.
- H2O + Undecaprenyl diphosphate → H+ + Phosphate + Undecaprenyl phosphate in the extracellular space. Undecaprenyl-diphosphatase (periplasm), encoded by NP_bin_56_GM000378. Rhea 17069, 17070; MetaNetX MNXR105042.
- GDP-D-mannose + H2O → GMP + 2 H+ + D-Mannose 1-phosphate in the cytosol. GDP-mannose phyrophosphatase (EC 3.6.1.-, 3.6.1.21), no gene assigned. Rhea 27978, 27979; KEGG R00881; MetaNetX MNXR100092.
- GDP + H+ + D-Mannose 1-phosphate → GDP-D-mannose + Phosphate in the cytosol. Mannose-1-phosphate guanylyltransferase (GDP) (EC 2.7.7.22), encoded by NP_bin_56_GM000956. Rhea 12905, 12906; KEGG R00883; MetaNetX MNXR101376.